Lactobacillus plantarum strain Nizo2484 (Tjmoutinho/Lactobacillus): Purine metabolism
Organism: Lactiplantibacillus plantarum
46 reactions and 43 genes.
The model file names no subsystems; reactions are grouped by the subsystem or pathway that their identifiers have in BiGG, VMH, KEGG or MetaCyc, so a group may be only a fragment of its pathway.

1. ATP phosphohydrolase (protein-secreting), EC 3.6.1.15, 3.6.1.3, 3.6.1.5
   H2O + ATP => ADP + Phosphate + H+  (cytosol)
   Genes: 1590_._203_._peg_._2095 or 1590_._203_._peg_._3313

2. ATP:adenylylsulfate 3'-phosphotransferase, EC 2.7.1.25
   ATP + APS <=> ADP + 3-phosphoadenylylsulfate + H+  (cytosol)
   Genes: 1590_._203_._peg_._664

3. guanosine-3',5'-bis(diphosphate) 3'-diphosphohydrolase, EC 3.1.7.2
   H2O + Guanosine 3',5'-bis(diphosphate) => PPi + GDP  (cytosol)
   Genes: 1590_._203_._peg_._117

4. ATP:AMP phosphotransferase, EC 2.7.4.3
   ATP + AMP + H+ <=> 2 ADP  (cytosol)
   Genes: 1590_._203_._peg_._1965

5. 2'-Deoxyguanosine 5'-triphosphate:oxydized-thioredoxin 2'-oxidoreductase, EC 1.17.4.2
   GTP + trdrd => H2O + dGTP + trdox  (cytosol)
   Genes: 1590_._203_._peg_._2866

6. ATP:dGDP phosphotransferase, EC 2.7.4.6
   ATP + dGDP <=> ADP + dGTP  (cytosol)
   Genes: 1590_._203_._peg_._2376

7. ATP:deoxyguanosine 5'-phosphotransferase, EC 2.7.1.113
   ATP + Deoxyguanosine <=> ADP + H+ + dGMP  (cytosol)
   Genes: ((1590_._203_._peg_._1144 or 1590_._203_._peg_._2001) and (1590_._203_._peg_._1144 or 1590_._203_._peg_._2001)) or (1590_._203_._peg_._1144 or 1590_._203_._peg_._2001)

8. ATP:(d)GMP phosphotransferase, EC 2.7.4.12, 2.7.4.8
   ATP + H+ + dGMP <=> ADP + dGDP  (cytosol)
   Genes: 1590_._203_._peg_._456 or 1590_._203_._peg_._456

9. Adenosine ribohydrolase, EC 3.2.2.1, 3.2.2.7, 3.2.2.8
   H2O + Adenosine <=> D-Ribose + Adenine  (cytosol)
   Genes: 1590_._203_._peg_._3128

10. Xanthosine ribohydrolase, EC 3.2.2.1, 3.2.2.8
   H2O + Xanthosine <=> D-Ribose + XAN  (cytosol)
   Genes: 1590_._203_._peg_._3128

11. Inosine ribohydrolase, EC 3.2.2.1, 3.2.2.2, 3.2.2.8
   H2O + Inosine <=> D-Ribose + HYXN  (cytosol)
   Genes: 1590_._203_._peg_._3128

12. Guanosine ribohydrolase, EC 3.2.2.1, 3.2.2.8
   H2O + Guanosine <=> D-Ribose + Guanine  (cytosol)
   Genes: 1590_._203_._peg_._3128

13. GMP:diphosphate 5-phospho-alpha-D-ribosyltransferase, EC 2.4.2.22, 2.4.2.7, 2.4.2.8
   PRPP + Guanine => PPi + H+ + GMP  (cytosol)
   Genes: 1590_._203_._peg_._1852

14. inosine-5'-phosphate:NADP+ oxidoreductase (aminating), EC 1.6.6.8, 1.7.1.7
   NADPH + 2 H+ + GMP => NADP + NH3 + IMP  (cytosol)
   Genes: 1590_._203_._peg_._834

15. IMP:L-aspartate ligase (GDP-forming), EC 6.3.4.4
   GTP + L-Aspartate + IMP => Phosphate + GDP + 2 H+ + Adenylosuccinate  (cytosol)
   Genes: 1590_._203_._peg_._833

16. N6-(1,2-dicarboxyethyl)AMP AMP-lyase (fumarate-forming), EC 4.3.2.2
   Adenylosuccinate <=> AMP + Fumarate  (cytosol)
   Genes: 1590_._203_._peg_._832 or 1590_._203_._peg_._832

17. 1-(5'-Phosphoribosyl)-5-amino-4-(N-succinocarboxamide)-imidazole AMP-lyase, EC 4.3.2.2
   SAICAR <=> H+ + Fumarate + AICAR  (cytosol)
   Genes: 1590_._203_._peg_._832 or 1590_._203_._peg_._832

18. 10-Formyltetrahydrofolate:5'-phosphoribosyl-5-amino-4-imidazolecarboxamide formyltransferase, EC 2.1.2.3
   10-Formyltetrahydrofolate + AICAR <=> Tetrahydrofolate + FAICAR  (cytosol)
   Genes: 1590_._203_._peg_._3026 and 1590_._203_._peg_._3026

19. 10-Formyltetrahydrofolate:5'-phosphoribosylglycinamide formyltransferase, EC 2.1.2.2
   10-Formyltetrahydrofolate + GAR <=> H+ + Tetrahydrofolate + N-Formyl-GAR  (cytosol)
   Genes: 1590_._203_._peg_._3025 or 1590_._203_._peg_._3025

20. 5'-Phosphoribosylformylglycinamide:L-glutamine amido-ligase (ADP-forming), EC 6.3.5.3
   H2O + ATP + L-Glutamine + N-Formyl-GAR => ADP + Phosphate + L-Glutamate + H+ + 5'-Phosphoribosylformylglycinamidine  (cytosol)
   Genes: 1590_._203_._peg_._3020 and 1590_._203_._peg_._3021 and 1590_._203_._peg_._3022

21. 2-(Formamido)-N1-(5-phosphoribosyl)acetamidine cyclo-ligase (ADP-forming), EC 6.3.3.1
   ATP + 5'-Phosphoribosylformylglycinamidine <=> ADP + Phosphate + H+ + AIR  (cytosol)
   Genes: 1590_._203_._peg_._3024 or 1590_._203_._peg_._3024

22. IMP 1,2-hydrolase (decyclizing), EC 2.1.2.3, 3.5.4.10
   H2O + IMP <=> FAICAR  (cytosol)
   Genes: 1590_._203_._peg_._3026 and 1590_._203_._peg_._3026

23. IMP:NAD+ oxidoreductase, EC 1.1.1.205
   H2O + NAD + IMP <=> NADH + H+ + XMP  (cytosol)
   Genes: 1590_._203_._peg_._1305

24. ATP:GMP phosphotransferase, EC 2.7.4.8
   ATP + H+ + GMP <=> ADP + GDP  (cytosol)
   Genes: 1590_._203_._peg_._456 or 1590_._203_._peg_._456

25. IMP:diphosphate phospho-D-ribosyltransferase, EC 2.4.2.8
   PRPP + HYXN => PPi + H+ + IMP  (cytosol)
   Genes: 1590_._203_._peg_._1852

26. XMP:pyrophosphate phosphoribosyltransferase, EC 2.4.2.22, 2.4.2.8
   PRPP + XAN => PPi + H+ + XMP  (cytosol)
   Genes: 1590_._203_._peg_._1852 or 1590_._203_._peg_._754

27. Adenine aminohydrolase, EC 3.5.4.2
   H2O + H+ + Adenine => NH3 + HYXN  (cytosol)
   Genes: 1590_._203_._peg_._1396

28. AMP:diphosphate phospho-D-ribosyltransferase, EC 2.4.2.7, 2.4.2.8
   PRPP + Adenine => PPi + AMP + H+  (cytosol)
   Genes: 1590_._203_._peg_._1177 or 1590_._203_._peg_._3268

29. 5-phosphoribosylamine:diphosphate phospho-alpha-D-ribosyltransferase (glutamate-amidating), EC 2.4.2.14
   H2O + L-Glutamine + PRPP => PPi + L-Glutamate + H+ + 5-Phosphoribosylamine  (cytosol)
   Genes: 1590_._203_._peg_._3023 or 1590_._203_._peg_._421

30. 5-Phospho-D-ribosylamine:glycine ligase (ADP-forming), EC 6.3.4.13
   ATP + Glycine + 5-Phosphoribosylamine => ADP + Phosphate + H+ + GAR  (cytosol)
   Genes: 1590_._203_._peg_._3027

31. ATP:GDP phosphotransferase, EC 2.7.4.6
   ATP + GDP <=> ADP + GTP  (cytosol)
   Genes: 1590_._203_._peg_._2376

32. 1-(5-Phosphoribosyl)-5-amino-4-carboxyimidazole:L-aspartate ligase (ADP-forming), EC 6.3.2.6
   ATP + L-Aspartate + 5'-Phosphoribosyl-4-carboxy-5-aminoimidazole => ADP + Phosphate + H+ + SAICAR  (cytosol)
   Genes: 1590_._203_._peg_._3019 or 1590_._203_._peg_._3024

33. ATP:IDP phosphotransferase, EC 2.7.4.6
   ATP + IDP <=> ADP + ITP  (cytosol)
   Genes: 1590_._203_._peg_._2376

34. ADPribose ribophosphohydrolase, EC 3.6.1.-, 3.6.1.13, 3.6.1.21
   H2O + ADPribose => AMP + 2 H+ + ribose-5-phosphate  (cytosol)
   Genes: 1590_._203_._peg_._3186

35. ATP:deoxyadenosine 5'-phosphotransferase, EC 2.7.1.76
   ATP + Deoxyadenosine <=> ADP + H+ + dAMP  (cytosol)
   Genes: (1590_._203_._peg_._1144 or 1590_._203_._peg_._2001) and (1590_._203_._peg_._1144 or 1590_._203_._peg_._2001)

36. ATP:dAMP phosphotransferase, EC 2.7.4.11, 2.7.4.3
   ATP + H+ + dAMP <=> ADP + dADP  (cytosol)
   Genes: 1590_._203_._peg_._1965

37. ATP:dADP phosphotransferase, EC 2.7.4.6
   ATP + dADP <=> ADP + dATP  (cytosol)
   Genes: 1590_._203_._peg_._2376

38. 2'-Deoxyadenosine 5'-diphosphate:oxidized-thioredoxin 2'-oxidoreductase, EC 1.17.4.1
   ADP + trdrd => H2O + dADP + trdox  (cytosol)
   Genes: (1590_._203_._peg_._2263 or 1590_._203_._peg_._3065) and (1590_._203_._peg_._2264 or 1590_._203_._peg_._907) and (1590_._203_._peg_._2265 or 1590_._203_._peg_._2266 or 1590_._203_._peg_._908)

39. ATP:GTP 3'-diphosphotransferase, EC 2.7.6.5
   ATP + GTP <=> AMP + 2 H+ + Guanosine 5'-triphosphate,3'-diphosphate  (cytosol)
   Genes: 1590_._203_._peg_._117 or (1590_._203_._peg_._1821 or 1590_._203_._peg_._2329)

40. 2',3'-Cyclic AMP 3'-nucleotidohydrolase, EC 3.1.4.16
   H2O + 2',3'-Cyclic AMP => H+ + 3'-AMP  (cytosol)
   Genes: 1590_._203_._peg_._1436

41. 2',3'-Cyclic GMP 3'-nucleotidohydrolase, EC 3.1.4.16
   H2O + 2',3'-Cyclic GMP => H+ + Gp  (cytosol)
   Genes: 1590_._203_._peg_._1436

42. ATP:adenosine 5'-phosphotransferase, EC 2.7.1.20, 2.7.1.74
   ATP + Adenosine <=> ADP + AMP + H+  (cytosol)
   Genes: 1590_._203_._peg_._547

43. 2'-Deoxyguanosine 5'-diphosphate:oxidized-thioredoxin 2'-oxidoreductase, EC 1.17.4.1
   GDP + trdrd => H2O + dGDP + trdox  (cytosol)
   Genes: (1590_._203_._peg_._2263 or 1590_._203_._peg_._3065) and (1590_._203_._peg_._2264 or 1590_._203_._peg_._907) and (1590_._203_._peg_._2265 or 1590_._203_._peg_._2266 or 1590_._203_._peg_._908)

44. 5-Hydroxyisourate amidohydrolase, EC 3.5.2.17
   H2O + 5-Hydroxyisourate => H+ + 5-Hydroxy-2-oxo-4-ureido-2,5-dihydro-1H-imidazole-5-carboxylate  (cytosol)
   Genes: 1590_._203_._peg_._3039

45. rxn04457
   5-Hydroxy-2-oxo-4-ureido-2,5-dihydro-1H-imidazole-5-carboxylate => CO2 + (R)-Allantoin  (cytosol)

46. 2'-Deoxyadenosine 5'-triphosphate:oxydized-thioredoxin 2'-oxidoreductase, EC 1.17.4.2
   ATP + trdrd => H2O + dATP + trdox  (cytosol)
   Genes: 1590_._203_._peg_._2866